A KEGG organism pathway
Organism: Methanolobus mangrovi (Prokaryotes > Archaea > Methanobacteriota > Methanolobus)
Derived from the reference map by orthology, which does not show that the pathway is active here.

[Reaction sequence 1]
1. Pyruvate => (S)-2-Acetolactate. (S)-2-Acetolactate + CO2 <=> 2 Pyruvate (R00226, EC 2.2.1.6). Catalysed by acetolactate synthase I/II/III large subunit: RE476_04070, RE476_05350, RE476_09555; acetolactate synthase I/III small subunit: ilvN (RE476_05355).
2. (S)-2-Acetolactate <=> 3-Hydroxy-3-methyl-2-oxobutanoic acid (R05071, EC 1.1.1.86). Catalysed by ketol-acid reductoisomerase: ilvC (RE476_05360).
3. 3-Hydroxy-3-methyl-2-oxobutanoic acid => (R)-2,3-Dihydroxy-3-methylbutanoate. (R)-2,3-Dihydroxy-3-methylbutanoate + NADP+ <=> 3-Hydroxy-3-methyl-2-oxobutanoic acid + NADPH + H+ (R04440, EC 1.1.1.86). Catalysed by ketol-acid reductoisomerase: ilvC.
Alternative to steps 2-3: (S)-2-Acetolactate => (R)-2,3-Dihydroxy-3-methylbutanoate. (R)-2,3-Dihydroxy-3-methylbutanoate + NADP+ <=> (S)-2-Acetolactate + NADPH + H+ (R04439, EC 1.1.1.86). Catalysed by ketol-acid reductoisomerase: ilvC.
4. (R)-2,3-Dihydroxy-3-methylbutanoate => 3-Methyl-2-oxobutanoic acid. (R)-2,3-Dihydroxy-3-methylbutanoate <=> 3-Methyl-2-oxobutanoic acid + H2O (R04441, EC 4.2.1.9). Catalysed by dihydroxy-acid dehydratase: ilvD (RE476_01650).
5. 3-Methyl-2-oxobutanoic acid <=> L-Valine. L-Valine + 2-Oxoglutarate <=> 3-Methyl-2-oxobutanoic acid + L-Glutamate (R01214, EC 2.6.1.42). Catalysed by branched-chain amino acid aminotransferase: ilvE (RE476_09225).
6. New starting compound: 2-Oxobutanoate => (S)-2-Aceto-2-hydroxybutanoate. Pyruvate + 2-Oxobutanoate <=> (S)-2-Aceto-2-hydroxybutanoate + CO2 (R08648, EC 2.2.1.6). Catalysed by acetolactate synthase I/II/III large subunit: RE476_04070, RE476_05350, RE476_09555; acetolactate synthase I/III small subunit: ilvN.
7. (S)-2-Aceto-2-hydroxybutanoate <=> (R)-3-Hydroxy-3-methyl-2-oxopentanoate (R05069, EC 1.1.1.86). Catalysed by ketol-acid reductoisomerase: ilvC.
8. (R)-3-Hydroxy-3-methyl-2-oxopentanoate => (R)-2,3-Dihydroxy-3-methylpentanoate. (R)-2,3-Dihydroxy-3-methylpentanoate + NADP+ <=> (R)-3-Hydroxy-3-methyl-2-oxopentanoate + NADPH + H+ (R05068, EC 1.1.1.86). Catalysed by ketol-acid reductoisomerase: ilvC.
9. (R)-2,3-Dihydroxy-3-methylpentanoate => (S)-3-Methyl-2-oxopentanoic acid. (R)-2,3-Dihydroxy-3-methylpentanoate <=> (S)-3-Methyl-2-oxopentanoic acid + H2O (R05070, EC 4.2.1.9). Catalysed by dihydroxy-acid dehydratase: ilvD.
10. (S)-3-Methyl-2-oxopentanoic acid <=> L-Isoleucine. L-Isoleucine + 2-Oxoglutarate <=> (S)-3-Methyl-2-oxopentanoic acid + L-Glutamate (R02199, EC 2.6.1.42). Catalysed by branched-chain amino acid aminotransferase: ilvE.

[Reaction sequence 2]
1. Glycerone phosphate <=> D-Glyceraldehyde 3-phosphate. D-Glyceraldehyde 3-phosphate <=> Glycerone phosphate (R01015, EC 5.3.1.1). Catalysed by triosephosphate isomerase (TIM): tpiA (RE476_08645).
2. D-Glyceraldehyde 3-phosphate <=> 3-Phospho-D-glyceroyl phosphate. D-Glyceraldehyde 3-phosphate + Orthophosphate + NAD+ <=> 3-Phospho-D-glyceroyl phosphate + NADH + H+ (R01061, EC 1.2.1.59). Catalysed by glyceraldehyde-3-phosphate dehydrogenase (NAD(P)+) (phosphorylating): RE476_02090. Alternatively: D-Glyceraldehyde 3-phosphate + Orthophosphate + NADP+ <=> 3-Phospho-D-glyceroyl phosphate + NADPH + H+ (R01063, EC 1.2.1.59). Catalysed by glyceraldehyde-3-phosphate dehydrogenase (NAD(P)+) (phosphorylating): RE476_02090.
3. 3-Phospho-D-glyceroyl phosphate <=> 3-Phospho-D-glycerate. ATP + 3-Phospho-D-glycerate <=> ADP + 3-Phospho-D-glyceroyl phosphate (R01512, EC 2.7.2.3). Catalysed by phosphoglycerate kinase: RE476_07540.
4. 3-Phospho-D-glycerate <=> 2-Phospho-D-glycerate. 2-Phospho-D-glycerate <=> 3-Phospho-D-glycerate (R01518, EC 5.4.2.11, 5.4.2.12). Catalysed by 2,3-bisphosphoglycerate-dependent phosphoglycerate mutase: RE476_03245; 2,3-bisphosphoglycerate-independent phosphoglycerate mutase: gpmI (RE476_09365); 2,3-bisphosphoglycerate-independent phosphoglycerate mutase: RE476_11895.
5. 2-Phospho-D-glycerate <=> Phosphoenolpyruvate. 2-Phospho-D-glycerate <=> Phosphoenolpyruvate + H2O (R00658, EC 4.2.1.11). Catalysed by enolase 1/2/3: eno (RE476_07940).
6. Phosphoenolpyruvate => Pyruvate. ATP + Pyruvate <=> ADP + Phosphoenolpyruvate (R00200, EC 2.7.1.40). Catalysed by pyruvate kinase: pyk (RE476_07010).

[Reaction sequence 3]
1. Chorismate => Anthranilate. Chorismate + Ammonia <=> Anthranilate + Pyruvate + H2O (R00985, EC 4.1.3.27). Catalysed by anthranilate synthase component I: trpE (RE476_11500); anthranilate synthase component II: RE476_11495. Alternatively: Chorismate + L-Glutamine <=> Anthranilate + Pyruvate + L-Glutamate (R00986, EC 4.1.3.27). Catalysed by anthranilate synthase component I: trpE; anthranilate synthase component II: RE476_11495.
2. Anthranilate => N-(5-Phospho-D-ribosyl)anthranilate. N-(5-Phospho-D-ribosyl)anthranilate + Diphosphate <=> Anthranilate + 5-Phospho-alpha-D-ribose 1-diphosphate (R01073, EC 2.4.2.18). Catalysed by anthranilate phosphoribosyltransferase: trpD (RE476_11510).
3. N-(5-Phospho-D-ribosyl)anthranilate <=> 1-(2-Carboxyphenylamino)-1-deoxy-D-ribulose 5-phosphate (R03509, EC 5.3.1.24). Catalysed by phosphoribosylanthranilate isomerase: RE476_11505.
4. 1-(2-Carboxyphenylamino)-1-deoxy-D-ribulose 5-phosphate => Indoleglycerol phosphate. 1-(2-Carboxyphenylamino)-1-deoxy-D-ribulose 5-phosphate <=> Indoleglycerol phosphate + CO2 + H2O (R03508, EC 4.1.1.48). Catalysed by indole-3-glycerol phosphate synthase: RE476_04930.
5. Indoleglycerol phosphate => L-Tryptophan. L-Serine + Indoleglycerol phosphate <=> L-Tryptophan + D-Glyceraldehyde 3-phosphate + H2O (R02722, EC 4.2.1.20). Catalysed by tryptophan synthase alpha chain: trpA (RE476_04940); tryptophan synthase beta chain: trpB (RE476_04935); tryptophan synthase beta chain: RE476_00980.

[Reaction sequence 4]
1. L-Glutamate => N-Acetyl-L-glutamate. Acetyl-CoA + L-Glutamate <=> CoA + N-Acetyl-L-glutamate (R00259, EC 2.3.1.1). Catalysed by amino-acid N-acetyltransferase: RE476_08400, RE476_12560; glutamate N-acetyltransferase / amino-acid N-acetyltransferase: argJ (RE476_07470).
2. N-Acetyl-L-glutamate => N-Acetyl-L-glutamate 5-phosphate. ATP + N-Acetyl-L-glutamate <=> ADP + N-Acetyl-L-glutamate 5-phosphate (R02649, EC 2.7.2.8). Catalysed by acetylglutamate kinase: argB (RE476_08435).
3. N-Acetyl-L-glutamate 5-phosphate => N-Acetyl-L-glutamate 5-semialdehyde. N-Acetyl-L-glutamate 5-semialdehyde + Orthophosphate + NADP+ <=> N-Acetyl-L-glutamate 5-phosphate + NADPH + H+ (R03443, EC 1.2.1.38). Catalysed by N-acetyl-gamma-glutamyl-phosphate reductase: argC (RE476_07465).
4. N-Acetyl-L-glutamate 5-semialdehyde => N-Acetylornithine. N-Acetylornithine + 2-Oxoglutarate <=> N-Acetyl-L-glutamate 5-semialdehyde + L-Glutamate (R02283, EC 2.6.1.11). Catalysed by acetylornithine/N-succinyldiaminopimelate aminotransferase: RE476_12315.
5. N-Acetylornithine => L-Ornithine. N-Acetylornithine + L-Glutamate <=> L-Ornithine + N-Acetyl-L-glutamate (R02282, EC 2.3.1.35). Catalysed by glutamate N-acetyltransferase / amino-acid N-acetyltransferase: argJ.

[Reaction sequence 5]
1. Pyruvate => (R)-2-Methylmalate. Acetyl-CoA + Pyruvate + H2O <=> (R)-2-Methylmalate + CoA (R07399, EC 2.3.3.21). Catalysed by (R)-citramalate synthase: RE476_05345.
2. (R)-2-Methylmalate => 2-Methylmaleate. (R)-2-Methylmalate <=> 2-Methylmaleate + H2O (R03896, EC 4.2.1.35). Catalysed by 3-isopropylmalate/(R)-2-methylmalate dehydratase large subunit: RE476_09755; 3-isopropylmalate/(R)-2-methylmalate dehydratase small subunit: RE476_10925.
3. 2-Methylmaleate => D-erythro-3-Methylmalate. 2-Methylmaleate + H2O <=> D-erythro-3-Methylmalate (R03898, EC 4.2.1.35). Catalysed by 3-isopropylmalate/(R)-2-methylmalate dehydratase large subunit: RE476_09755; 3-isopropylmalate/(R)-2-methylmalate dehydratase small subunit: RE476_10925.
4. D-erythro-3-Methylmalate => 2-Oxobutanoate. 2-Oxobutanoate + CO2 + NADH + H+ <=> D-erythro-3-Methylmalate + NAD+ (R00994, EC 1.1.1.85). Catalysed by 3-isopropylmalate dehydrogenase: RE476_10930.

[Reaction sequence 6]
1. Oxaloacetate + Acetyl-CoA => Citrate. Citrate + CoA <=> Acetyl-CoA + H2O + Oxaloacetate (R00351, EC 2.3.3.1, 2.3.3.3). Catalysed by citrate synthase: RE476_05060; citrate (Re)-synthase: RE476_06945.
2. Citrate => Isocitrate. Citrate <=> cis-Aconitate + H2O (R01325, EC 4.2.1.3). Catalysed by aconitate hydratase: acnA (RE476_05055). Then: Isocitrate <=> cis-Aconitate + H2O (R01900, EC 4.2.1.3). Catalysed by aconitate hydratase: acnA. Alternatively: Citrate <=> Isocitrate (R01324, EC 4.2.1.3). Catalysed by aconitate hydratase: acnA.
3. Isocitrate => 2-Oxoglutarate. Isocitrate + NADP+ <=> Oxalosuccinate + NADPH + H+ (R01899, EC 1.1.1.42). Catalysed by isocitrate dehydrogenase: RE476_06950. Then: Oxalosuccinate <=> 2-Oxoglutarate + CO2 (R00268, EC 1.1.1.42). Catalysed by isocitrate dehydrogenase: RE476_06950. Alternatively: Isocitrate + NADP+ <=> 2-Oxoglutarate + CO2 + NADPH + H+ (R00267, EC 1.1.1.42). Catalysed by isocitrate dehydrogenase: RE476_06950.

[Reaction sequence 7]
1. L-Glutamate => L-Glutamyl 5-phosphate. ATP + L-Glutamate <=> ADP + L-Glutamyl 5-phosphate (R00239, EC 2.7.2.11). Catalysed by glutamate 5-kinase: proB (RE476_07440).
2. L-Glutamyl 5-phosphate => L-Glutamate 5-semialdehyde. L-Glutamate 5-semialdehyde + Orthophosphate + NADP+ <=> L-Glutamyl 5-phosphate + NADPH + H+ (R03313, EC 1.2.1.41). Catalysed by glutamate-5-semialdehyde dehydrogenase: RE476_07435.
3. L-Glutamate 5-semialdehyde => (S)-1-Pyrroline-5-carboxylate. L-Glutamate 5-semialdehyde <=> (S)-1-Pyrroline-5-carboxylate + H2O (R03314). Non-enzymatic.
4. (S)-1-Pyrroline-5-carboxylate => L-Proline. L-Proline + NADP+ <=> (S)-1-Pyrroline-5-carboxylate + NADPH + H+ (R01251, EC 1.5.1.2). Catalysed by pyrroline-5-carboxylate reductase: proC (RE476_12590).

[Reaction sequence 8]
1. D-Fructose 6-phosphate <=> D-arabino-Hex-3-ulose 6-phosphate. D-arabino-Hex-3-ulose 6-phosphate <=> D-Fructose 6-phosphate (R05339, EC 5.3.1.27). Catalysed by 6-phospho-3-hexuloisomerase: hxlB (RE476_09730); 3-hexulose-6-phosphate synthase / 6-phospho-3-hexuloisomerase: hxlA (RE476_08465).
2. D-arabino-Hex-3-ulose 6-phosphate <=> D-Ribulose 5-phosphate. D-Ribulose 5-phosphate + Formaldehyde <=> D-arabino-Hex-3-ulose 6-phosphate (R05338, EC 4.1.2.43). Catalysed by bifunctional enzyme Fae/Hps: RE476_08650; 3-hexulose-6-phosphate synthase / 6-phospho-3-hexuloisomerase: hxlA.
3. D-Ribulose 5-phosphate <=> D-Ribose 5-phosphate. D-Ribose 5-phosphate <=> D-Ribulose 5-phosphate (R01056, EC 5.3.1.6). Catalysed by ribose 5-phosphate isomerase A: rpiA (RE476_03035).

[Reaction sequence 9]
1. Carbamoyl phosphate + L-Ornithine => L-Citrulline. Carbamoyl phosphate + L-Ornithine <=> Orthophosphate + L-Citrulline (R01398, EC 2.1.3.3). Catalysed by ornithine carbamoyltransferase: argF (RE476_07125).
2. L-Citrulline + L-Aspartate => N-(L-Arginino)succinate. ATP + L-Citrulline + L-Aspartate <=> AMP + Diphosphate + N-(L-Arginino)succinate (R01954, EC 6.3.4.5). Catalysed by argininosuccinate synthase: RE476_05150.
3. N-(L-Arginino)succinate => L-Arginine + Fumarate. N-(L-Arginino)succinate <=> Fumarate + L-Arginine (R01086, EC 4.3.2.1). Catalysed by argininosuccinate lyase: argH (RE476_03020).

[Reaction sequence 10]
1. L-Serine => O-Acetyl-L-serine. L-Serine + Acetyl-CoA <=> O-Acetyl-L-serine + CoA (R00586, EC 2.3.1.30). Catalysed by serine O-acetyltransferase: epsC (RE476_10170).
2. O-Acetyl-L-serine + Hydrogen sulfide => L-Cysteine. O-Acetyl-L-serine + Hydrogen sulfide <=> L-Cysteine + Acetate (R00897, EC 2.5.1.47). Catalysed by cysteine synthase: cysK (RE476_10165).

[Reaction sequence 11 (genes listed for only part of it)]
1. L-Aspartate => 4-Phospho-L-aspartate. ATP + L-Aspartate <=> ADP + 4-Phospho-L-aspartate (R00480, EC 2.7.2.4). Catalysed by aspartate kinase: RE476_11905.
2. 4-Phospho-L-aspartate => L-Aspartate 4-semialdehyde. L-Aspartate 4-semialdehyde + Orthophosphate + NADP+ <=> 4-Phospho-L-aspartate + NADPH + H+ (R02291, EC 1.2.1.11). Catalysed by aspartate-semialdehyde dehydrogenase: asd (RE476_10955).
3. L-Aspartate 4-semialdehyde => (2S,4S)-4-Hydroxy-2,3,4,5-tetrahydrodipicolinate. L-Aspartate 4-semialdehyde + Pyruvate <=> (2S,4S)-4-Hydroxy-2,3,4,5-tetrahydrodipicolinate + H2O (R10147, EC 4.3.3.7). Catalysed by 4-hydroxy-tetrahydrodipicolinate synthase: dapA (RE476_08490).
4. (2S,4S)-4-Hydroxy-2,3,4,5-tetrahydrodipicolinate => 2,3,4,5-Tetrahydrodipicolinate. 2,3,4,5-Tetrahydrodipicolinate + NAD+ + H2O <=> (2S,4S)-4-Hydroxy-2,3,4,5-tetrahydrodipicolinate + NADH + H+ (R04198, EC 1.17.1.8). Catalysed by 4-hydroxy-tetrahydrodipicolinate reductase: dapB (RE476_08485). Alternatively: 2,3,4,5-Tetrahydrodipicolinate + NADP+ + H2O <=> (2S,4S)-4-Hydroxy-2,3,4,5-tetrahydrodipicolinate + NADPH + H+ (R04199, EC 1.17.1.8). Catalysed by 4-hydroxy-tetrahydrodipicolinate reductase: dapB.
5. 2,3,4,5-Tetrahydrodipicolinate => LL-2,6-Diaminoheptanedioate. LL-2,6-Diaminoheptanedioate + 2-Oxoglutarate <=> 2,3,4,5-Tetrahydrodipicolinate + L-Glutamate + H2O (R07613, EC 2.6.1.83). Catalysed by LL-diaminopimelate aminotransferase: RE476_03000.
6. LL-2,6-Diaminoheptanedioate => meso-2,6-Diaminoheptanedioate. Reaction R02735. No gene is listed for this step.
7. meso-2,6-Diaminoheptanedioate => L-Lysine. meso-2,6-Diaminoheptanedioate <=> L-Lysine + CO2 (R00451, EC 4.1.1.20). Catalysed by diaminopimelate decarboxylase: RE476_03305.

[Reaction sequence 12 (genes listed for only part of it)]
1. 5-Phospho-alpha-D-ribose 1-diphosphate => 1-(5-Phospho-D-ribosyl)-ATP. 1-(5-Phospho-D-ribosyl)-ATP + Diphosphate <=> ATP + 5-Phospho-alpha-D-ribose 1-diphosphate (R01071, EC 2.4.2.17). Catalysed by ATP phosphoribosyltransferase: hisG (RE476_10830).
2. 1-(5-Phospho-D-ribosyl)-ATP => Phosphoribosyl-AMP. 1-(5-Phospho-D-ribosyl)-ATP + H2O <=> Phosphoribosyl-AMP + Diphosphate (R04035, EC 3.6.1.31). Catalysed by phosphoribosyl-ATP pyrophosphohydrolase: hisE (RE476_09750).
3. Phosphoribosyl-AMP => 5-(5-Phospho-D-ribosylaminoformimino)-1-(5-phosphoribosyl)-imidazole-4-carboxamide. Phosphoribosyl-AMP + H2O <=> 5-(5-Phospho-D-ribosylaminoformimino)-1-(5-phosphoribosyl)-imidazole-4-carboxamide (R04037, EC 3.5.4.19). Catalysed by phosphoribosyl-AMP cyclohydrolase: hisI (RE476_10675).
4. 5-(5-Phospho-D-ribosylaminoformimino)-1-(5-phosphoribosyl)-imidazole-4-carboxamide <=> N-(5'-Phospho-D-1'-ribulosylformimino)-5-amino-1-(5''-phospho-D-ribosyl)-4-imidazolecarboxamide (R04640, EC 5.3.1.16). Catalysed by phosphoribosylformimino-5-aminoimidazole carboxamide ribotide isomerase: RE476_08030, hisA (RE476_10825).
5. N-(5'-Phospho-D-1'-ribulosylformimino)-5-amino-1-(5''-phospho-D-ribosyl)-4-imidazolecarboxamide => D-erythro-1-(Imidazol-4-yl)glycerol 3-phosphate. N-(5'-Phospho-D-1'-ribulosylformimino)-5-amino-1-(5''-phospho-D-ribosyl)-4-imidazolecarboxamide + L-Glutamine <=> D-erythro-1-(Imidazol-4-yl)glycerol 3-phosphate + 1-(5'-Phosphoribosyl)-5-amino-4-imidazolecarboxamide + L-Glutamate (R04558, EC 4.3.2.10). Catalysed by imidazole glycerol-phosphate synthase subunit HisF: hisF (RE476_09865); imidazole glycerol-phosphate synthase subunit HisH: hisH (RE476_10620).
6. D-erythro-1-(Imidazol-4-yl)glycerol 3-phosphate => 3-(Imidazol-4-yl)-2-oxopropyl phosphate. D-erythro-1-(Imidazol-4-yl)glycerol 3-phosphate <=> 3-(Imidazol-4-yl)-2-oxopropyl phosphate + H2O (R03457, EC 4.2.1.19). Catalysed by imidazoleglycerol-phosphate dehydratase: hisB (RE476_10820).
7. 3-(Imidazol-4-yl)-2-oxopropyl phosphate => L-Histidinol phosphate. L-Histidinol phosphate + 2-Oxoglutarate <=> 3-(Imidazol-4-yl)-2-oxopropyl phosphate + L-Glutamate (R03243, EC 2.6.1.9). Catalysed by histidinol-phosphate aminotransferase: hisC (RE476_12320).
8. L-Histidinol phosphate => L-Histidinol. Reaction R03013. No gene is listed for this step.
9. L-Histidinol => L-Histidinal. L-Histidinol + NAD+ <=> L-Histidinal + NADH + H+ (R03012, EC 1.1.1.23). Catalysed by histidinol dehydrogenase: hisD (RE476_01005).
10. L-Histidinal => L-Histidine. L-Histidinal + H2O + NAD+ <=> L-Histidine + NADH + H+ (R01163, EC 1.1.1.23). Catalysed by histidinol dehydrogenase: hisD.

[Reaction sequence 13 (genes listed for only part of it)]
1. L-Aspartate => 4-Phospho-L-aspartate. Reaction R00480 (RE476_11905), as in step 1 of reaction sequence 11.
2. 4-Phospho-L-aspartate => L-Aspartate 4-semialdehyde. Reaction R02291 (asd), as in step 2 of reaction sequence 11.
3. L-Aspartate 4-semialdehyde => L-Homoserine. L-Homoserine + NAD+ <=> L-Aspartate 4-semialdehyde + NADH + H+ (R01773, EC 1.1.1.3). Catalysed by homoserine dehydrogenase: RE476_05580. Alternatively: L-Homoserine + NADP+ <=> L-Aspartate 4-semialdehyde + NADPH + H+ (R01775, EC 1.1.1.3). Catalysed by homoserine dehydrogenase: RE476_05580.
4. L-Homoserine => O-Succinyl-L-homoserine. Succinyl-CoA + L-Homoserine <=> CoA + O-Succinyl-L-homoserine (R01777, EC 2.3.1.46). Catalysed by homoserine O-acetyltransferase/O-succinyltransferase: RE476_02480.
5. O-Succinyl-L-homoserine => L-Cystathionine. Reaction R03260. No gene is listed for this step.
6. From the product of step 3: L-Homoserine => O-Phospho-L-homoserine. Reaction R01771. No gene is listed for this step.
7. O-Phospho-L-homoserine => L-Cystathionine. Reaction R13363. No gene is listed for this step.
8. L-Cystathionine => L-Homocysteine. Reaction R01286. No gene is listed for this step.
9. L-Homocysteine => L-Methionine. 5-Methyltetrahydropteroyltri-L-glutamate + L-Homocysteine <=> Tetrahydropteroyltri-L-glutamate + L-Methionine (R04405, EC 2.1.1.14). Catalysed by 5-methyltetrahydropteroyltriglutamate--homocysteine methyltransferase: RE476_10315.

[Reaction sequence 14 (genes listed for only part of it)]
1. Phosphoenolpyruvate + D-Erythrose 4-phosphate => 2-Dehydro-3-deoxy-D-arabino-heptonate 7-phosphate. Reaction R01826. No gene is listed for this step.
2. 2-Dehydro-3-deoxy-D-arabino-heptonate 7-phosphate => 3-Dehydroquinate. Reaction R03083. No gene is listed for this step.
3. 3-Dehydroquinate => 3-Dehydroshikimate. 3-Dehydroquinate <=> 3-Dehydroshikimate + H2O (R03084, EC 4.2.1.10). Catalysed by 3-dehydroquinate dehydratase I: aroD (RE476_08620).
4. 3-Dehydroshikimate => Shikimate. Shikimate + NADP+ <=> 3-Dehydroshikimate + NADPH + H+ (R02413, EC 1.1.1.25). Catalysed by shikimate dehydrogenase: aroE (RE476_08625).
5. Shikimate => Shikimate 3-phosphate. ATP + Shikimate <=> ADP + Shikimate 3-phosphate (R02412, EC 2.7.1.71). Catalysed by shikimate kinase: RE476_01330, RE476_12850.
6. Shikimate 3-phosphate => 5-O-(1-Carboxyvinyl)-3-phosphoshikimate. Phosphoenolpyruvate + Shikimate 3-phosphate <=> Orthophosphate + 5-O-(1-Carboxyvinyl)-3-phosphoshikimate (R03460, EC 2.5.1.19). Catalysed by 3-phosphoshikimate 1-carboxyvinyltransferase: aroA (RE476_05630).
7. 5-O-(1-Carboxyvinyl)-3-phosphoshikimate => Chorismate. 5-O-(1-Carboxyvinyl)-3-phosphoshikimate <=> Chorismate + Orthophosphate (R01714, EC 4.2.3.5). Catalysed by chorismate synthase: aroC (RE476_02995).

[Reaction sequence 15]
1. Chorismate <=> Prephenate (R01715, EC 5.4.99.5). Catalysed by chorismate mutase: RE476_01335.
2. Prephenate => Phenylpyruvate. Prephenate <=> Phenylpyruvate + H2O + CO2 (R01373, EC 4.2.1.51). Catalysed by prephenate dehydratase: pheA (RE476_02520).
3. Phenylpyruvate => L-Phenylalanine. L-Phenylalanine + 2-Oxoglutarate <=> Phenylpyruvate + L-Glutamate (R00694, EC 2.6.1.1, 2.6.1.9). Catalysed by aspartate aminotransferase: RE476_02040, RE476_09735; histidinol-phosphate aminotransferase: hisC.

[Reaction sequence 16]
1. Chorismate => Prephenate. Reaction R01715 (RE476_01335), as in step 1 of reaction sequence 15.
2. Prephenate => 3-(4-Hydroxyphenyl)pyruvate. Prephenate + NAD+ <=> 3-(4-Hydroxyphenyl)pyruvate + CO2 + NADH + H+ (R01728, EC 1.3.1.12). Catalysed by prephenate dehydrogenase: RE476_08630.
3. 3-(4-Hydroxyphenyl)pyruvate => L-Tyrosine. L-Tyrosine + 2-Oxoglutarate <=> 3-(4-Hydroxyphenyl)pyruvate + L-Glutamate (R00734, EC 2.6.1.1, 2.6.1.9). Catalysed by aspartate aminotransferase: RE476_02040, RE476_09735; histidinol-phosphate aminotransferase: hisC.

[Reaction sequence 17 (genes listed for only part of it)]
1. 3-Phospho-D-glycerate <=> 3-Phosphonooxypyruvate. 3-Phospho-D-glycerate + NAD+ <=> 3-Phosphonooxypyruvate + NADH + H+ (R01513, EC 1.1.1.95). Catalysed by D-3-phosphoglycerate dehydrogenase / 2-oxoglutarate reductase: serA (RE476_06005).
2. 3-Phosphonooxypyruvate <=> O-Phospho-L-serine. Reaction R04173. No gene is listed for this step.
3. O-Phospho-L-serine => L-Serine. O-Phospho-L-serine + H2O <=> L-Serine + Orthophosphate (R00582, EC 3.1.3.3). Catalysed by phosphoserine phosphatase: serB (RE476_08805).

[Further reactions]
N-Succinyl-2-L-amino-6-oxoheptanedioate => N-Succinyl-LL-2,6-diaminoheptanedioate. N-Succinyl-LL-2,6-diaminoheptanedioate + 2-Oxoglutarate <=> N-Succinyl-2-L-amino-6-oxoheptanedioate + L-Glutamate (R04475, EC 2.6.1.17). Catalysed by acetylornithine/N-succinyldiaminopimelate aminotransferase: RE476_12315.
L-Methionine => S-Adenosyl-L-methionine. Orthophosphate + Diphosphate + S-Adenosyl-L-methionine <=> ATP + L-Methionine + H2O (R00177, EC 2.5.1.6). Catalysed by S-adenosylmethionine synthetase: RE476_07990, RE476_10835.
2-Oxoglutarate + Acetyl-CoA => (R)-2-Hydroxybutane-1,2,4-tricarboxylate. Acetyl-CoA + H2O + 2-Oxoglutarate <=> (R)-2-Hydroxybutane-1,2,4-tricarboxylate + CoA (R00271, EC 2.3.3.14). Catalysed by methanogen homocitrate synthase: RE476_02105.
(R)-2-Hydroxybutane-1,2,4-tricarboxylate => (Z)-But-1-ene-1,2,4-tricarboxylate. (R)-2-Hydroxybutane-1,2,4-tricarboxylate <=> (Z)-But-1-ene-1,2,4-tricarboxylate + H2O (R03444, EC 4.2.1.114). Catalysed by methanogen homoaconitase large subunit: RE476_01605; methanogen homoaconitase small subunit: RE476_12705.
(Z)-But-1-ene-1,2,4-tricarboxylate => Homoisocitrate. Homoisocitrate <=> (Z)-But-1-ene-1,2,4-tricarboxylate + H2O (R04371, EC 4.2.1.114). Catalysed by methanogen homoaconitase large subunit: RE476_01605; methanogen homoaconitase small subunit: RE476_12705.
(R)-2-Hydroxybutane-1,2,4-tricarboxylate <=> Homoisocitrate (R09720, EC 4.2.1.114). Catalysed by methanogen homoaconitase large subunit: RE476_01605; methanogen homoaconitase small subunit: RE476_12705.
Homoisocitrate => 2-Oxoadipate. Homoisocitrate + NAD+ <=> 2-Oxoadipate + CO2 + NADH + H+ (R01934, EC 1.1.1.87). Catalysed by methanogen homoisocitrate dehydrogenase: RE476_12695.
O-Phospho-L-homoserine => L-Threonine. O-Phospho-L-homoserine + H2O <=> L-Threonine + Orthophosphate (R01466, EC 4.2.3.1). Catalysed by threonine synthase: thrC (RE476_07100).
D-Fructose 1,6-bisphosphate <=> D-Glyceraldehyde 3-phosphate. D-Fructose 1,6-bisphosphate <=> Glycerone phosphate + D-Glyceraldehyde 3-phosphate (R01068, EC 4.1.2.13). Catalysed by fructose-bisphosphate aldolase / 6-deoxy-5-ketofructose 1-phosphate synthase: RE476_07655; fructose-bisphosphate aldolase / 2-amino-3,7-dideoxy-D-threo-hept-6-ulosonate synthase: RE476_08610, RE476_08705.
L-Arogenate => L-Phenylalanine. L-Arogenate <=> L-Phenylalanine + H2O + CO2 (R00691, EC 4.2.1.51). Catalysed by prephenate dehydratase: pheA.
D-Ribose 5-phosphate => 5-Phospho-alpha-D-ribose 1-diphosphate. ATP + D-Ribose 5-phosphate <=> AMP + 5-Phospho-alpha-D-ribose 1-diphosphate (R01049, EC 2.7.6.1). Catalysed by ribose-phosphate pyrophosphokinase: RE476_09785.
Pyruvate => Oxaloacetate. ATP + Pyruvate + HCO3- <=> ADP + Orthophosphate + Oxaloacetate (R00344, EC 6.4.1.1). Catalysed by pyruvate carboxylase subunit A: RE476_06330; pyruvate carboxylase subunit B: oadA (RE476_06325).
3-Methyl-2-oxobutanoic acid => alpha-Isopropylmalate. alpha-Isopropylmalate + CoA <=> Acetyl-CoA + 3-Methyl-2-oxobutanoic acid + H2O (R01213, EC 2.3.3.13). Catalysed by 2-isopropylmalate synthase: RE476_10450.
alpha-Isopropylmalate => (2R,3S)-3-Isopropylmalate. (2R,3S)-3-Isopropylmalate <=> alpha-Isopropylmalate (R10170, EC 4.2.1.33). Catalysed by 3-isopropylmalate/(R)-2-methylmalate dehydratase large subunit: RE476_09755; 3-isopropylmalate/(R)-2-methylmalate dehydratase small subunit: RE476_10925.
(2R,3S)-3-Isopropylmalate => 4-Methyl-2-oxopentanoate. (2R,3S)-3-Isopropylmalate + NAD+ <=> 4-Methyl-2-oxopentanoate + CO2 + NADH + H+ (R10052, EC 1.1.1.85). Catalysed by 3-isopropylmalate dehydrogenase: RE476_10930.
L-Aspartate <=> Oxaloacetate. L-Aspartate + 2-Oxoglutarate <=> Oxaloacetate + L-Glutamate (R00355, EC 2.6.1.1). Catalysed by aspartate aminotransferase: RE476_02040, RE476_09735.
L-Aspartate => L-Asparagine. ATP + L-Aspartate + L-Glutamine + H2O <=> AMP + Diphosphate + L-Asparagine + L-Glutamate (R00578, EC 6.3.5.4). Catalysed by asparagine synthase (glutamine-hydrolysing): RE476_04615.
L-Glutamate => L-Glutamine. ATP + L-Glutamate + Ammonia <=> ADP + Orthophosphate + L-Glutamine (R00253, EC 6.3.1.2). Catalysed by glutamine synthetase: glnA (RE476_08350), glnA (RE476_08380).
L-Glutamine => L-Glutamate. 2 L-Glutamate + NADP+ <=> L-Glutamine + 2-Oxoglutarate + NADPH + H+ (R00114, EC 1.4.1.13). Catalysed by glutamate synthase (NADPH) small chain: gltA (RE476_12790).
Glycine <=> L-Serine. 5,10-Methylenetetrahydrofolate + Glycine + H2O <=> Tetrahydrofolate + L-Serine (R00945, EC 2.1.2.1). Catalysed by glycine hydroxymethyltransferase: glyA (RE476_10555).
D-Fructose 6-phosphate <=> D-Fructose 1,6-bisphosphate. ADP + D-Fructose 6-phosphate <=> AMP + D-Fructose 1,6-bisphosphate (R05805, EC 2.7.1.146). Catalysed by ADP-dependent phosphofructokinase/glucokinase: RE476_07455, pfkC (RE476_07460).
(S)-1-Pyrroline-5-carboxylate => L-Proline. L-Proline + NAD+ <=> (S)-1-Pyrroline-5-carboxylate + NADH + H+ (R01248, EC 1.5.1.2). Catalysed by pyrroline-5-carboxylate reductase: proC.
O-Phospho-L-serine => L-Cysteine. O-Phospho-L-serine + Hydrogen sulfide <=> L-Cysteine + Orthophosphate (R07274, EC 2.5.1.47). Catalysed by cysteine synthase: cysK.
L-Histidinol => L-Histidine. L-Histidinol + 2 NAD+ + H2O <=> L-Histidine + 2 NADH + 2 H+ (R01158, EC 1.1.1.23). Catalysed by histidinol dehydrogenase: hisD.
L-Leucine <=> 4-Methyl-2-oxopentanoate. L-Leucine + 2-Oxoglutarate <=> 4-Methyl-2-oxopentanoate + L-Glutamate (R01090, EC 2.6.1.42). Catalysed by branched-chain amino acid aminotransferase: ilvE.

The pathway described above: Biosynthesis of amino acids - Methanolobus mangrovi
KEGG pathway mmav01230
Class: Pathway map

This map presents a modular architecture of the biosynthesis pathways of twenty amino acids, which may be viewed as consisting of the core part and its extensions. The core part is the KEGG module for conversion of three-carbon compounds from glyceraldehyde-3P to pyruvate, together with the pathways around serine and glycine. This KEGG module is the most conserved one in the KEGG MODULE database and is found in almost all the completely sequenced genomes. The extensions are the pathways containing the reaction modules RM001, RM033, RM032, and RM002 for biosynthesis of branched-chain amino acids (left) and basic amino acids (bottom), and the pathways for biosynthesis of histidine and aromatic amino acids (top right). It is interesting to note that the so-called essential amino acids that cannot be synthesized in human and other organisms generally appear in these extensions. Furthermore, the bottom extension of basic amino acids appears to be most divergent containing multiple pathways for lysine biosynthesis and multiple gene sets for arginine biosynthesis.

[Modules complete in this genome]
Valine/isoleucine biosynthesis, pyruvate => valine / 2-oxobutanoate => isoleucine (M00019)
Cysteine biosynthesis, serine => cysteine (M00021)
Tryptophan biosynthesis, chorismate => tryptophan (M00023)
Ornithine biosynthesis, glutamate => ornithine (M00028)
Citrate cycle, first carbon oxidation, oxaloacetate => 2-oxoglutarate (M00010)
Glycolysis, core module involving three-carbon compounds (M00002)
PRPP biosynthesis, ribose-5P => PRPP (M00005)
Proline biosynthesis, glutamate => proline (M00015)
Isoleucine biosynthesis, pyruvate => 2-oxobutanoate (M00535)
2-Oxocarboxylic acid chain extension, 2-oxoglutarate => 2-oxoadipate => 2-oxopimelate => 2-oxosuberate (M00608)
Pentose phosphate pathway, archaea, fructose-6P => ribose-5P (M00580)
Leucine biosynthesis, 2-oxoisovalerate => 2-oxoisocaproate (M00432)
Arginine biosynthesis, ornithine => arginine (M00844)
